Cardiolipin Biosynthesis CL(11:0/a-15:0/i-17:0/18:2(9Z,11Z)) (SMP0612998)

Organism: Rattus norvegicus
Category: Metabolite Pathway / Metabolic
Propagated by homology from SMP0186326

Summary
Cardiolipin (CL) is an important component of the inner mitochondrial membrane where it constitutes about 20% of the total lipid composition. It is essential for the optimal function of numerous enzymes that are involved in mitochondrial energy metabolism (Wikipedia). Cardiolipin biosynthesis occurs mainly in the mitochondria, but there also exists an alternative synthesis route for CDP-diacylglycerol that takes place in the endoplasmic reticulum. This second route may supplement this pathway. All membrane-localized enzymes are coloured dark green in the image. First, dihydroxyacetone phosphate (or glycerone phosphate) from glycolysis is used by the cytosolic enzyme glycerol-3-phosphate dehydrogenase [NAD(+)] to synthesize sn-glycerol 3-phosphate. Second, the mitochondrial outer membrane enzyme glycerol-3-phosphate acyltransferase esterifies an acyl-group to the sn-1 position of sn-glycerol 3-phosphate to form 1-acyl-sn-glycerol 3-phosphate (lysophosphatidic acid or LPA). Third, the enzyme 1-acyl-sn-glycerol-3-phosphate acyltransferase converts LPA into phosphatidic acid (PA or 1,2-diacyl-sn-glycerol 3-phosphate) by esterifying an acyl-group to the sn-2 position of the glycerol backbone. PA is then transferred to the inner mitochondrial membrane to continue cardiolipin synthesis. Fourth, magnesium-dependent phosphatidate cytidylyltransferase catalyzes the conversion of PA into CDP-diacylglycerol. Fifth, CDP-diacylglycerol--glycerol-3-phosphate 3-phosphatidyltransferase synthesizes phosphatidylglycerophosphate (PGP). Sixth, phosphatidylglycerophosphatase and protein-tyrosine phosphatase dephosphorylates PGP to form phosphatidylglycerol (PG). Last, cardiolipin synthase catalyzes the synthesis of cardiolipin by transferring a phosphatidyl group from a second CDP-diacylglycerol to PG. It requires a divalent metal cation cofactor.

References
PMID 15057822, PMID 22673903, PMID 15489334, PMID 15632090